dTDP-L-rhamnose biosynthesis in an organism or community that the file does not name
Subsystem of GCA_900106755.1 (dienerlab/2026_strain_course), a genome-scale metabolic model of an organism or community that the file does not name. It holds 10 reactions and 5 genes.

- Glucose-1-phosphate <-> D-glucose-6-phosphate in the cytosol. alpha-D-Glucose 1-phosphate 1,6-phosphomutase (EC 5.4.2.2), encoded by FNNN01000015_1_60.
- Ribose 1-phosphate <-> ribose-5-phosphate in the cytosol. D-Ribose 1,5-phosphomutase (EC 5.4.2.2), encoded by FNNN01000015_1_60.
- Glucose-1-phosphate + TTP <-> PPi + dTDPglucose in the cytosol. dTTP:alpha-D-glucose-1-phosphate thymidylyltransferase (EC 2.7.7.24), encoded by FNNN01000002_1_183 or FNNN01000003_1_228.
- dTDPglucose -> H2O + dTDP-4-oxo-6-deoxy-D-glucose in the cytosol. dTDPglucose 4,6-hydro-lyase (EC 4.2.1.46), encoded by FNNN01000002_1_184.
- dTDP-4-oxo-6-deoxy-D-glucose <-> dTDP-4-oxo-L-rhamnose in the cytosol. dTDP-4-dehydro-6-deoxy-D-glucose 3,5-epimerase (EC 5.1.3.13), no gene assigned.
- NADP + dTDP-rhamnose <-> H+ + NADPH + dTDP-4-oxo-L-rhamnose in the cytosol. dTDP-6-deoxy-L-mannose:NADP+ 4-oxidoreductase (EC 1.1.1.133), encoded by FNNN01000004_1_73.
- alpha-D-Hexose 1-phosphate <-> alpha-D-Hexose 6-phosphate in the cytosol. alpha-D-Hexose 1-phosphate 1,6-phosphomutase (EC 5.4.2.2), encoded by FNNN01000015_1_60.
- NADP + GDP-L-rhamnose <-> H+ + NADPH + GDP-4-oxo-L-rhamnose in the cytosol. dTDP-6-deoxy-L-mannose:NADP+ 4-oxidoreductase (EC 1.1.1.133), encoded by FNNN01000004_1_73.
- Glucose-1-phosphate <-> beta-D-Glucose 6-phosphate in the cytosol. alpha-D-glucose 1,6-phosphomutase (EC 5.4.2.2), encoded by FNNN01000015_1_60.
- Ribose 1-phosphate <-> alpha-D-Ribose 5-phosphate in the cytosol. D-Ribose 1,5-phosphomutase (EC 5.4.2.2), encoded by FNNN01000015_1_60.